478749.18 (emmamglass/ProbioticsAndWomensHealth): Pyruvate metabolism
Organism: Marvinbryantia formatexigens DSM 14469
10 reactions and 18 genes.
The model file names no subsystems; reactions are grouped by the subsystem or pathway that their identifiers have in BiGG, VMH, KEGG or MetaCyc, so a group may be only a fragment of its pathway.
Gene identifiers with a prefix, such as blon:BLIJ_0295, appear to be sequence matches in KEGG and can belong to other species.

reaction | equation | compartment | EC | gene rule | PMID
(R)-S-Lactoylglutathione methylglyoxal-lyase (isomerizing) | (R)-S-Lactoylglutathione ⇌ GSH + 2-Oxopropanal | cytosol | 4.4.1.5 | blon:BLIJ_0295 or blau:DQQ01_15460 | -
Glyoxalase Ii | H2O + (R)-S-Lactoylglutathione ⇌ GSH + H+ + D-Lactate | cytosol | 3.1.2.6 | ceu:A7L45_17240 or cfm:BJL90_07740 or paej:H70737_11670 or cct:CC1_24760 or haxi:HAALTHF_35130n or vpn:A21D_01442 | -
D-Lactate Dehydrogenase | D-Lactate + NAD ⇌ NADH + Pyruvate + H+ | cytosol | 1.1.1.28 | ebm:SG0102_13240 or bpro:PMF13cell1_04574 | -
'malic' enzyme | NAD + L-Malate ⇌ NADH + CO2 + Pyruvate | cytosol | 1.1.1.38, 1.1.1.39 | cyi:CBM981_0512 or capr:EQM14_12675 | -
ATP:pyruvate, water phosphotransferase | H2O + ATP + Pyruvate → Phosphate + AMP + Phosphoenolpyruvate + 3 H+ | cytosol | 2.7.9.2 | grc:GI584_15855 | -
NTP:pyruvate O2-phosphotransferase | NTP + Pyruvate ⇌ NDP + Phosphoenolpyruvate + H+ | cytosol | 2.7.1.40 | anr:Ana3638_14115 | -
L-Lactate Dehydrogenase (Ferricytochrome) | 2 Cytochrome c3+ + L-Lactate ⇌ 2 Cytochrome c2+ + Pyruvate + 2 H+ | cytosol | 1.1.2.3 | spiu:SPICUR_03650 | -
Ppdk | ATP + Phosphate + Pyruvate → PPi + AMP + Phosphoenolpyruvate + 2 H+ | cytosol | 2.7.9.1 | rgn:RGna_06015 | -
Lactate Racemase | L-Lactate ⇌ D-Lactate | cytosol | 5.1.2.1 | fpla:A4U99_17970 | -
Oxaloacetate Carboxy-Lyase (Pyruvate-Forming) | Oxaloacetate + H+ → CO2 + Pyruvate | cytosol | 1.1.1.38, 1.1.1.40, 4.1.1.112 | byl:A4V09_05890 | -